Bdivergens1802A (maureencarey/paradigm): Transport, Mitochondrial
Organism: an organism or community that the file does not name
3 reactions and 3 genes.
The model file names no subsystems; reactions are grouped by the subsystem or pathway that their identifiers have in BiGG, VMH, KEGG or MetaCyc, so a group may be only a fragment of its pathway.

1. S Adenosyl L methionine reversible transport  mitochondrial
   S-Adenosyl-L-methionine [cytosol] -> S-Adenosyl-L-methionine [mitochondrion]
   Genes: Bdiv_019120-t42_1-p1

2. Glutamate transport  uniporter   mitochondrial
   L-Glutamate [cytosol] -> L-Glutamate [mitochondrion]
   Genes: Bdiv_004360-t42_1-p1

3. CoA transporter  mitochondrial   irreversible
   CoA [cytosol] -> CoA [mitochondrion]
   Genes: Bdiv_030000-t42_1-p1

Genes: Bdiv_019120-t42_1-p1, Bdiv_004360-t42_1-p1, Bdiv_030000-t42_1-p1